Alanine, aspartate and glutamate metabolism in Bibersteinia trehalosi USDA-ARS-USMARC-192
Subsystem of KBase model GCF_000347595.1, a genome-scale metabolic model of Bibersteinia trehalosi USDA-ARS-USMARC-192. It holds 12 reactions and 14 genes.
The model file names no subsystems; reactions are grouped by the subsystem or pathway that their identifiers have in BiGG, VMH, KEGG or MetaCyc, so a group may be only a fragment of its pathway.

1. (S)-1-pyrroline-5-carboxylate:NAD+ oxidoreductase, EC 1.5.1.12
   2 H2O + NAD + 1-Pyrroline-5-carboxylate <=> NADH + L-Glutamate + H+  (cytosol)
   Genes: WQG_RS00245

2. L-glutamine:D-fructose-6-phosphate isomerase (deaminating), EC 2.6.1.16
   L-Glutamine + D-fructose-6-phosphate <=> L-Glutamate + D-Glucosamine phosphate  (cytosol)
   Genes: WQG_RS09745

3. L-Glutamate:ammonia ligase (ADP-forming), EC 6.3.1.2
   ATP + NH3 + L-Glutamate => ADP + Phosphate + L-Glutamine + H+  (cytosol)
   Genes: WQG_RS10300

4. L-Glutamine amidohydrolase, EC 3.5.1.2, 3.5.1.38, 6.3.5.4
   H2O + L-Glutamine => NH3 + L-Glutamate  (cytosol)
   Genes: WQG_RS04490

5. L-Glutamate:NADP+ oxidoreductase (deaminating), EC 1.4.1.3, 1.4.1.4
   H2O + NADP + L-Glutamate <=> NADPH + NH3 + 2-Oxoglutarate + H+  (cytosol)
   Genes: WQG_RS05175

6. L-Aspartate:2-oxoglutarate aminotransferase, EC 2.6.1.1
   2-Oxoglutarate + L-Aspartate <=> L-Glutamate + Oxaloacetate  (cytosol)
   Genes: WQG_RS06260 and WQG_RS03175

7. L-Alanine:NAD+ oxidoreductase (deaminating), EC 1.4.1.1
   H2O + NAD + L-Alanine <=> NADH + NH3 + Pyruvate + H+  (cytosol)
   Genes: WQG_RS02255

8. 2-(Nomega-L-arginino)succinate arginine-lyase (fumarate-forming), EC 4.3.2.1
   L-Argininosuccinate <=> L-Arginine + Fumarate  (cytosol)
   Genes: WQG_RS02970

9. L-Aspartate ammonia-lyase, EC 3.5.1.38, 4.3.1.1
   L-Aspartate <=> NH3 + Fumarate  (cytosol)
   Genes: WQG_RS07355

10. L-Aspartate:ammonia ligase (AMP-forming), EC 6.3.1.1, 6.3.5.4
   ATP + NH3 + L-Aspartate => PPi + AMP + 2 H+ + L-Asparagine  (cytosol)
   Genes: WQG_RS01665

11. L-Asparagine amidohydrolase, EC 3.5.1.1, 3.5.1.38
   H2O + L-Asparagine => NH3 + L-Aspartate  (cytosol)
   Genes: WQG_RS09965 and WQG_RS05725

12. L-Citrulline:L-aspartate ligase (AMP-forming), EC 6.3.4.5
   ATP + L-Aspartate + Citrulline <=> PPi + AMP + 2 H+ + L-Argininosuccinate  (cytosol)
   Genes: WQG_RS07325